One subsystem of . (ModelSEED/MicrobiomeNotebooks), a genome-scale metabolic model of Olsenella uli DSM 7084: 6 reactions and 1 gene.
The model file names no subsystems; reactions are grouped by the subsystem or pathway that their identifiers have in BiGG, VMH, KEGG or MetaCyc, so a group may be only a fragment of its pathway.

- ATP + Riboflavin ⇌ ADP + FMN + H+ in the cytosol. ATP:riboflavin 5'-phosphotransferase (EC 2.7.1.26), encoded by JJBAFO_08020.
- ATP + FMN → PPi + FAD in the cytosol. ATP:FMN adenylyltransferase (EC 2.7.7.2), encoded by JJBAFO_08020.
- 3 H2O + GTP → 2,5-Diamino-6-(5'-phosphoribosylamino)-4-pyrimidineone + PPi + Formate + 3 H+ in the cytosol. GTP 7,8-8,9-dihydrolase (diphosphate-forming) (EC 3.5.4.25), no gene assigned.
- NADH + H+ + 2,5-Diamino-6-(5'-phosphoribosylamino)-4-pyrimidineone → 2,5-diamino-6-ribitylamino-4(3H)-pyrimidinone 5'-phosphate + NAD in the cytosol. 2,5-diamino-6-(5-phospho-D-ribitylamino)pyrimidin-4(3H)-one:NAD+ 1'-oxidoreductase (EC 1.1.1.302), no gene assigned.
- H2O + H+ + 2,5-diamino-6-ribitylamino-4(3H)-pyrimidinone 5'-phosphate → NH3 + 5-Amino-6--5-phosphoribitylaminouracil in the cytosol. 2,5-diamino-6-ribitylamino-4(3H)-pyrimidinone 5'-phosphate deaminase (EC 3.5.4.-), no gene assigned.
- 5-Amino-6--5-phosphoribitylaminouracil + H2O → 4--1-D-Ribitylamino-5-aminouracil + Phosphate in the cytosol. pyrimidine phosphatase (EC 3.1.3.-, 3.1.3.104), no gene assigned.

Subsystem: Riboflavin metabolism